KBase model GCF_000014125.1: Lysine biosynthesis
Organism: Clostridium novyi NT
10 reactions and 7 genes.
The model file names no subsystems; reactions are grouped by the subsystem or pathway that their identifiers have in BiGG, VMH, KEGG or MetaCyc, so a group may be only a fragment of its pathway.

1. Acetyl-L,L-diaminopimelate aminotransferase, EC 2.6.1.-
   2-Oxoglutarate + N-acetyl-LL-2,6-diaminopimelate <=> L-Glutamate + L-2-Acetamido-6-oxopimelate  (cytosol)
   Genes: NT01CX_RS04285

2. Acetyl-CoA:L-2,3,4,5-tetrahydrodipicolinate N2-acetyltransferase, EC 2.3.1.89
   H2O + Acetyl-CoA + tetrahydrodipicolinate <=> CoA + L-2-Acetamido-6-oxopimelate  (cytosol)
   Genes: dapD

3. N6-Acetyl-LL-2,6-diaminoheptanedioate amidohydrolase, EC 3.5.1.47
   H2O + N-acetyl-LL-2,6-diaminopimelate <=> Acetate + LL-2,6-Diaminopimelate  (cytosol)
   Genes: NT01CX_RS03770

4. LL-2,6-Diaminoheptanedioate 2-epimerase, EC 5.1.1.7
   LL-2,6-Diaminopimelate <=> meso-2,6-Diaminopimelate  (cytosol)
   Genes: dapF

5. UDP-N-acetylmuramoyl-L-alanyl-D-glutamate:(L)-meso-2,6-diaminoheptanedioate gamma-ligase (ADP-forming), EC 6.3.2.13
   ATP + meso-2,6-Diaminopimelate + UDP-N-acetylmuramoyl-L-alanyl-D-glutamate => ADP + Phosphate + H+ + UDP-N-acetylmuramoyl-L-alanyl-D-gamma-glutamyl-meso-2-6-diaminopimelate  (cytosol)
   Genes: NT01CX_RS05270

6. UDP-N-acetylmuramoyl-L-alanyl-D-glutamyl-meso-2,6-diaminoheptanedioate:D-alanyl-D-alanine ligase(ADP-forming), EC 6.3.2.10, 6.3.2.15
   ATP + Ala-Ala + UDP-N-acetylmuramoyl-L-alanyl-D-gamma-glutamyl-meso-2-6-diaminopimelate => ADP + Phosphate + H+ + UDP-N-acetylmuramoyl-L-alanyl-D-glutamyl-6-carboxy-L-lysyl-D-alanyl- D-alanine  (cytosol)

7. meso-2,6-diaminoheptanedioate:NADP+ oxidoreductase (deaminating), EC 1.4.1.16
   H2O + NADP + meso-2,6-Diaminopimelate <=> NADPH + NH3 + H+ + L-2-Amino-6-oxopimelate  (cytosol)
   Genes: NT01CX_RS09800

8. rxn03012, EC 3.5.99.-
   L-2-Amino-6-oxopimelate => H2O + H+ + tetrahydrodipicolinate  (cytosol)

9. meso-2,6-diaminoheptanedioate carboxy-lyase (L-lysine-forming), EC 4.1.1.20
   H+ + meso-2,6-Diaminopimelate => CO2 + L-Lysine  (cytosol)
   Genes: lysA

10. 2,3,4,5-Tetrahydrodipicolinate:NADP+ oxidoreductase, EC 1.3.1.26
   NADPH + H+ + Dihydrodipicolinate => NADP + tetrahydrodipicolinate  (cytosol)

Genes: NT01CX_RS04285, dapD, dapF, NT01CX_RS03770, NT01CX_RS05270, NT01CX_RS09800, lysA